One subsystem of GCF_916862475 (apachecolab/GEM-Generation-Pipeline), a genome-scale metabolic model of an organism or community that the file does not name: 31 reactions and 2 genes.
The model file names no subsystems; reactions are grouped by the subsystem or pathway that their identifiers have in BiGG, VMH, KEGG or MetaCyc, so a group may be only a fragment of its pathway.

reaction | equation | compartment | EC | gene rule | PMID
R 3 Hydroxyacid Acyl CoA Synthetase  C101 | 3 Hydroxy 4Z decenic acid + ATP + CoA → 3 Hydroxy 4Z decenoyl CoA + AMP + Diphosphate | cytosol | - | - | -
3 hydroxyacyl Coa dehydratase   R  3 hydroxy  4Z  decenyl CoA | 3 Hydroxy 4Z decenoyl CoA ⇌ 2 trans 4 cis decadienoyl CoA + H2O | cytosol | - | WP_056863875.1 | -
3R  3 Hydroxyacyl CoANADP oxidoreductase | 3 oxo 4Z decenoyl CoA + H+ + NADPH ⇌ 3 Hydroxy 4Z decenoyl CoA + NADP+ | cytosol | - | - | -
3 hydroxyacyl Coa dehydratase   3R  3 hydroxyphenyldecanoyl CoA | 3 Hydroxyphenyldecanoyl CoA ⇌ H2O + Phenyl deca 2 enoyl CoA | cytosol | - | WP_056863875.1 | -
3 hydroxyacyl Coa dehydratase   3R  3 hydroxyphenylnonanoyl CoA | 3 Hydroxyphenylnonanoyl CoA ⇌ H2O + Phenyl nona 2 enoyl CoA | cytosol | - | WP_056863875.1 or WP_228942094.1 | -
3 hydroxyacyl Coa dehydratase   3R  3 hydroxyphenyloctanoyl CoA | 3 Hydroxyphenyloctanoyl CoA ⇌ H2O + Phenyl octa 2 enoyl CoA | cytosol | - | WP_056863875.1 or WP_228942094.1 | -
3 hydroxyacyl Coa dehydratase   3R  3 hydroxyphenylheptanoyl CoA | 3 Hydroxyphenylheptanoyl CoA ⇌ H2O + Phenyl hepta 2 enoyl CoA | cytosol | - | WP_056863875.1 or WP_228942094.1 | -
3 hydroxyacyl Coa dehydratase   3R  3 hydroxyphenylhexanoyl CoA | 3 Hydroxyphenylhexanoyl CoA ⇌ H2O + Phenyl hexa 2 enoyl CoA | cytosol | - | WP_056863875.1 or WP_228942094.1 | -
3 hydroxyacyl Coa dehydratase   3R  3 hydroxyphenylpentanoyl CoA | 3 Hydroxyphenylpentanoyl CoA ⇌ H2O + Phenyl pent 2 enoyl CoA | cytosol | - | WP_056863875.1 or WP_228942094.1 | -
3 hydroxyacyl Coa dehydratase   3R  3 hydroxyphenylbutanoyl CoA | 3 Hydroxyphenylbutanoyl CoA ⇌ H2O + 4 Phenyl but 2 enoyl CoA | cytosol | - | WP_056863875.1 | -
3 hydroxyacyl Coa dehydratase   3R  3 hydroxyhexanoyl CoA | (R)-Hydroxyhexanoyl-CoA ⇌ H2O + Trans-Hex-2-enoyl-CoA | cytosol | - | WP_056863875.1 or WP_228942094.1 | -
3 hydroxyacyl Coa dehydratase   3R  3 hydroxyoctanoyl CoA | (R)-Hydroxyoctanoyl-CoA ⇌ H2O + Trans-Oct-2-enoyl-CoA | cytosol | - | WP_056863875.1 or WP_228942094.1 | -
3 hydroxyacyl Coa dehydratase   3R  3 hydroxydecanoyl CoA | (R)-Hydroxydecanoyl-CoA ⇌ Trans-Dec-2-enoyl-CoA + H2O | cytosol | - | WP_056863875.1 | -
3 hydroxyacyl Coa dehydratase   3R  3 hydroxydodecanoyl CoA | (R)-3-Hydroxydodecanoyl-CoA ⇌ Trans-Dodec-2-enoyl-CoA + H2O | cytosol | - | WP_056863875.1 | -
3 hydroxyacyl Coa dehydratase   3R  3 hydroxytetradecanoyl CoA | (R)-3-hydroxytetradecanoyl-coa ⇌ H2O + Trans-Tetradec-2-enoyl-CoA | cytosol | - | WP_056863875.1 | -
R  Hydroxyacyl CoANADP oxidoreductase | 3 oxo 5Z dodedecenyl CoA + H+ + NADPH ⇌ (R)-Hydroxydodecanoyl-5-en-CoA + NADP+ | cytosol | - | - | -
3 hydroxyacyl Coa dehydratase   3R  3 hydroxy  5Z  dodedecenyl CoA | (R)-Hydroxydodecanoyl-5-en-CoA ⇌ Trans cis dodedeca 2 5 dienoyl CoA + H2O | cytosol | - | WP_056863875.1 | -
R  Hydroxyacyl CoANADP oxidoreductase | 3 oxo 6Z dodedecenyl CoA + H+ + NADPH ⇌ 3 hydroxy 6Z dodedecenyl CoA + NADP+ | cytosol | - | - | -
3 hydroxyacyl Coa dehydratase   R  3 hydroxy  6Z  dodedecenyl CoA | 3 hydroxy 6Z dodedecenyl CoA ⇌ Trans cis dodedec 2 6 dienoyl CoA + H2O | cytosol | - | WP_056863875.1 | -
R  Hydroxyacyl CoANADP oxidoreductase | 3 oxo 5Z tetradecenyl CoA + H+ + NADPH ⇌ 3 hydroxy 5Z tetradecenyl CoA + NADP+ | cytosol | - | - | -
3 hydroxyacyl Coa dehydratase   3R  3 hydroxy  5Z  tetradecenyl CoA | 3 hydroxy 5Z tetradecenyl CoA ⇌ H2O + Trans cis tetradeca 2 5 dienoyl CoA | cytosol | - | WP_056863875.1 | -
R  Hydroxyacyl CoANADP oxidoreductase | 3 oxo 7Z tetradecenyl CoA + H+ + NADPH ⇌ (R)-3-hydroxy-cis-myristol-7-eoyl-CoA + NADP+ | cytosol | - | - | -
3 hydroxyacyl Coa dehydratase   3R  3 hydroxy  7Z  tetradecenyl CoA | (R)-3-hydroxy-cis-myristol-7-eoyl-CoA ⇌ H2O + Trans cis tetradeca 2 7 dienoyl CoA | cytosol | - | WP_056863875.1 | -
R  Hydroxyacyl CoANADP oxidoreductase | 3 oxo 5Z 8Z tetradec dienyl CoA + H+ + NADPH ⇌ 3 hydroxy 5Z 8Z tetradecedienyl CoA + NADP+ | cytosol | - | - | -
3 hydroxyacyl Coa dehydratase   3R  3 hydroxy 5Z 8Z  tetradecedienyl CoA | 3 hydroxy 5Z 8Z tetradecedienyl CoA ⇌ H2O + Trans cis cis tetradec 2 5 8 trienoyl CoA | cytosol | - | WP_056863875.1 | -
3R  3 Hydroxyacyl CoANADP oxidoreductase | 3 oxoheptanoyl CoA + H+ + NADPH ⇌ 3 Hydroxyheptanoyl CoA + NADP+ | cytosol | - | - | -
3 hydroxyacyl Coa dehydratase   3R  3 hydroxyheptanoyl CoA | 3 Hydroxyheptanoyl CoA ⇌ H2O + Hep 2 enoyl CoA | cytosol | - | WP_056863875.1 or WP_228942094.1 | -
3R  3 Hydroxyacyl CoANADP oxidoreductase | 3 Oxononanoyl CoA + H+ + NADPH ⇌ 3 Hydroxynonanoyl CoA + NADP+ | cytosol | - | - | -
3 hydroxyacyl Coa dehydratase   3R  3 hydroxynonanoyl CoA | 3 Hydroxynonanoyl CoA ⇌ H2O + Nona 2 enoyl CoA | cytosol | - | WP_056863875.1 or WP_228942094.1 | -
R  Hydroxyacyl CoANADP oxidoreductase | 3 Oxo 6 acetylthiohexanoyl CoA + H+ + NADPH ⇌ 3 Hydroxy 6 acetylthiohexanoyl CoA + NADP+ | cytosol | - | - | -
3 hydroxyacyl Coa dehydratase   3R  3 hydroxy 6 acetylthiohexanoyl CoA | 3 Hydroxy 6 acetylthiohexanoyl CoA ⇌ 6 acetylthiohex 2 enoyl CoA + H2O | cytosol | - | WP_056863875.1 or WP_228942094.1 | -

Genes: WP_056863875.1, WP_228942094.1

Subsystem: PHAs Metabolism